Gut microbiome atlas model msp_0096: Phenylalanine, tyrosine and tryptophan biosynthesis
Organism: Bacteroides sp. CAG:443 (metagenomic species pangenome msp_0096)
20 reactions.
The model file names no subsystems; reactions are grouped by the subsystem or pathway that their identifiers have in BiGG, VMH, KEGG or MetaCyc, so a group may be only a fragment of its pathway.

1. L-Serine hydro-lyase (adding indoleglycerol-phosphate) (rxn00474), EC 4.2.1.20
   L-Serine + indol => H2O + L-Tryptophan  (cytosol)

2. L-Arogenate hydro-lyase (decarboxylating) (rxn00490), EC 4.2.1.51, 4.2.1.91
   H+ + Pretyrosine => H2O + CO2 + L-Phenylalanine  (cytosol)

3. L-arogenate:NAD+ oxidoreductase (rxn00525), EC 1.3.1.43, 1.3.1.79
   NAD + Pretyrosine => NADH + CO2 + L-Tyrosine  (cytosol)

4. Phosphoenolpyruvate:D-erythrose-4-phosphate (rxn01332), EC 2.5.1.54, 4.1.2.15
   H2O + Phosphoenolpyruvate + D-Erythrose4-phosphate => Phosphate + H+ + DAHP  (cytosol)

5. 2-Dehydro-3-deoxy-D-arabino-heptonate 7-phosphate phosphate-lyase (rxn02212), EC 4.2.3.4, 4.6.1.3
   DAHP => Phosphate + H+ + 5-Dehydroquinate  (cytosol)

6. 3-Dehydroquinate hydro-lyase (rxn02213), EC 4.2.1.10
   5-Dehydroquinate => H2O + 3-Dehydroshikimate  (cytosol)

7. Shikimate:NADP+ 5-oxidoreductase (rxn01740), EC 1.1.1.25, 1.1.1.282
   NADP + Shikimate <=> NADPH + H+ + 3-Dehydroshikimate  (cytosol)

8. (1S,2R)-1-C-(indol-3-yl)glycerol 3-phosphate (rxn01682), EC 4.1.2.8, 4.2.1.20
   Glyceraldehyde3-phosphate + indol => Indoleglycerol phosphate  (cytosol)

9. ATP:shikimate 3-phosphotransferase (rxn01739), EC 2.7.1.71
   ATP + Shikimate => ADP + 3-phosphoshikimate  (cytosol)

10. Phosphoenolpyruvate:3-phosphoshikimate (rxn02476), EC 2.5.1.19
   Phosphoenolpyruvate + 3-phosphoshikimate <=> Phosphate + H+ + 5-O--1-Carboxyvinyl-3-phosphoshikimate  (cytosol)

11. 5-O-(1-Carboxyvinyl)-3-phosphoshikimate phosphate-lyase (rxn01255), EC 4.2.3.5
   5-O--1-Carboxyvinyl-3-phosphoshikimate => Phosphate + H+ + Chorismate  (cytosol)

12. Chorismate pyruvate-lyase (amino-accepting) (rxn00726), EC 4.1.3.27
   NH3 + Chorismate => H2O + Pyruvate + H+ + Anthranilate  (cytosol)

13. N-(5-Phospho-D-ribosyl)anthranilate:pyrophosphate (rxn00791), EC 2.4.2.18
   Anthranilate + PRPP => PPi + N-5-phosphoribosyl-anthranilate  (cytosol)

14. N-(5-Phospho-beta-D-ribosyl)anthranilate ketol-isomerase (rxn02508), EC 5.3.1.24
   N-5-phosphoribosyl-anthranilate <=> 1-(2-carboxyphenylamino)-1-deoxyribulose 5-phosphate  (cytosol)

15. 1-(2-Carboxyphenylamino)-1-deoxy-D-ribulose-5-phosphate (rxn02507), EC 4.1.1.48
   H+ + 1-(2-carboxyphenylamino)-1-deoxyribulose 5-phosphate => H2O + CO2 + Indoleglycerol phosphate  (cytosol)

16. Chorismate pyruvate-lyase (amino-accepting) (rxn00727), EC 4.1.3.27
   L-Glutamine + Chorismate => Pyruvate + L-Glutamate + H+ + Anthranilate  (cytosol)

17. Chorismate pyruvatemutase (rxn01256), EC 5.4.99.5
   Chorismate => Prephenate  (cytosol)

18. Prephenate hydro-lyase (decarboxylating) (rxn01000), EC 4.2.1.51, 4.2.1.91
   H+ + Prephenate => H2O + CO2 + Phenylpyruvate  (cytosol)

19. Prephenate:NAD+ oxidoreductase(decarboxylating) (rxn01268), EC 1.3.1.12, 1.3.1.43, 1.3.1.52
   NAD + Prephenate => NADH + CO2 + p-hydroxyphenylpyruvate  (cytosol)

20. Prephenate:NADP+ oxidoreductase(decarboxylating) (rxn01269), EC 1.3.1.13, 1.3.1.43
   NADP + Prephenate => NADPH + CO2 + p-hydroxyphenylpyruvate  (cytosol)